dTDP-4-O-demethyl-beta-L-noviose biosynthesis in an organism or community that the file does not name
Subsystem of agita_genomic (mishakula-group/Dechloromonas_agitata_GSM), a genome-scale metabolic model of an organism or community that the file does not name. It holds 3 reactions and 6 genes.

reaction | equation | compartment | EC | gene rule | PMID
G1PTT: dTTP:alpha-D-glucose-1-phosphate thymidylyltransferase | Glucose-1-phosphate-c0 + TTP-c0 <-> PPi-c0 + dTDPglucose-c0 | cytosol | 2.7.7.24 | NZ_KI912532_1_2397750_2398619 or NZ_KI912532_1_3324316_3323453 | -
TDPGDH: dTDPglucose 4,6-hydro-lyase | dTDPglucose-c0 -> H2O-c0 + dTDP-4-oxo-6-deoxy-D-glucose-c0 | cytosol | 4.2.1.46 | NZ_KI912532_1_2396689_2397729 or NZ_KI912532_1_3326284_3325256 | -
TDPDRE: dTDP-4-dehydro-6-deoxy-D-glucose 3,5-epimerase | dTDP-4-oxo-6-deoxy-D-glucose-c0 <-> dTDP-4-oxo-L-rhamnose-c0 | cytosol | 5.1.3.13 | NZ_KI912532_1_2398634_2399167 or NZ_KI912532_1_3323441_3322881 | -